Glycerophospholipid metabolism in Thiobacillus denitrificans ATCC 25259 (part 2 of 2)
Subsystem of EMBL GEMs Thiobacillus denitrificans ATCC 25259, a genome-scale metabolic model of Thiobacillus denitrificans ATCC 25259. It holds 190 reactions and 23 genes.
The model file names no subsystems; reactions are grouped by the subsystem or pathway that their identifiers have in BiGG, VMH, KEGG or MetaCyc, so a group may be only a fragment of its pathway.

101. Lysophospholipase L2 (2-acylglycerophosphoethanolamine, n-C16:0), EC 3.1.1.5
   2-Acyl-sn-glycero-3-phosphoethanolamine (n-C16:0) + H2O -> Sn-Glycero-3-phosphoethanolamine + H+ + Hexadecanoate (n-C16:0)  (cytosol)
   Genes: WP_011311817.1

102. Lysophospholipase L2 (2-acylglycerophosphoethanolamine, n-C16:1)
   2-Acyl-sn-glycero-3-phosphoethanolamine (n-C16:1) + H2O -> Sn-Glycero-3-phosphoethanolamine + H+ + Hexadecenoate (n-C16:1)  (cytosol)

103. Lysophospholipase L2 (2-acylglycerophosphoethanolamine, n-C18:0), EC 3.1.1.5
   2-Acyl-sn-glycero-3-phosphoethanolamine (n-C18:0) + H2O -> Sn-Glycero-3-phosphoethanolamine + H+ + Octadecanoate (n-C18:0)  (cytosol)
   Genes: WP_011311817.1

104. Lysophospholipase L2 (2-acylglycerophosphoglycerol, n-C16:1)
   2-Acyl-sn-glycero-3-phosphoglycerol (n-C16:1) + H2O -> Glycerophosphoglycerol + H+ + Hexadecenoate (n-C16:1)  (cytosol)

105. Glycerophosphodiester phosphodiesterase (Glycerophosphoglycerol), EC 3.1.4.46
   Glycerophosphoglycerol + H2O -> Glycerol + Glycerol 3-phosphate + H+  (cytosol)

106. Phosphatidylglycerol phosphate phosphatase (periplasm, n-C14:0), EC 3.1.3.27
   H2O + Phosphatidylglycerophosphate (didodecanoyl, n-C12:0) -> Phosphatidylglycerol (didodecanoyl, n-C12:0) + Phosphate  (periplasm)
   Genes: WP_041432720.1

107. Cardiolipin synthase (periplasmic, n-C12:0)
   2 Phosphatidylglycerol (didodecanoyl, n-C12:0) <-> Cardiolipin (tetradodecanoyl, n-C12:0) + Glycerol  (periplasm)
   Genes: WP_011310958.1 or WP_011311563.1 or WP_011312755.1 or WP_041432508.1

108. Cardiolipin hydrolase (periplasm, n-C12:0)
   Cardiolipin (tetradodecanoyl, n-C12:0) + H2O -> H+ + 1,2-didodecanoyl-sn-glycerol 3-phosphate + Phosphatidylglycerol (didodecanoyl, n-C12:0)  (periplasm)

109. Phospholipase A1 (phosphatidate, n-C12:0) (periplasm), EC 3.1.1.32
   H2O + 1,2-didodecanoyl-sn-glycerol 3-phosphate -> 2-dodecanoyl-sn-glycerol 3-phosphate + Dodecanoate (n-C12:0)  (periplasm)
   Genes: WP_011310609.1

110. Phospholipase A2 (phosphatidate, n-C12:0) (periplasm), EC 3.1.1.4
   H2O + 1,2-didodecanoyl-sn-glycerol 3-phosphate -> 1-dodecanoyl-sn-glycerol 3-phosphate + Dodecanoate (n-C12:0) + H+  (periplasm)
   Genes: WP_011310609.1

111. Lysophospholipase L1 (2-acylglycerophosphotidate, n-C12:0) (periplasm), EC 3.1.1.5
   1-dodecanoyl-sn-glycerol 3-phosphate + H2O -> Dodecanoate (n-C12:0) + Glycerol 3-phosphate + H+  (periplasm)
   Genes: WP_011311198.1

112. Phospholipase A1 (phosphatidylglycerol, n-C12:0) (periplasm)
   H2O + Phosphatidylglycerol (didodecanoyl, n-C12:0) -> 2-Acyl-sn-glycero-3-phosphoglycerol (n-C12:0) + Dodecanoate (n-C12:0) + H+  (periplasm)
   Genes: WP_011310609.1

113. Phospholipase A2 (phosphatidylglycerol, n-C12:0) (periplasm)
   H2O + Phosphatidylglycerol (didodecanoyl, n-C12:0) -> 1-Acyl-sn-glycero-3-phosphoglycerol (n-C12:0) + Dodecanoate (n-C12:0) + H+  (periplasm)
   Genes: WP_011310609.1

114. Lysophospholipase L1 (2-acylglycerophosphoglycerol, n-C12:0) (periplasm)
   1-Acyl-sn-glycero-3-phosphoglycerol (n-C12:0) + H2O -> Dodecanoate (n-C12:0) + Glycerophosphoglycerol + H+  (periplasm)
   Genes: WP_011311198.1

115. Glycerophosphodiester phosphodiesterase (Glycerophosphoglycerol), EC 3.1.4.46
   Glycerophosphoglycerol + H2O -> Glycerol + Glycerol 3-phosphate + H+  (periplasm)

116. Cardiolipin synthase (periplasmic, n-C14:0)
   2 Phosphatidylglycerol (ditetradecanoyl, n-C14:0) <-> Cardiolipin (tetratetradecanoyl, n-C14:0) + Glycerol  (periplasm)
   Genes: WP_011310958.1 or WP_011311563.1 or WP_011312755.1 or WP_041432508.1

117. Cardiolipin hydrolase (periplasm, n-C14:0)
   Cardiolipin (tetratetradecanoyl, n-C14:0) + H2O -> H+ + 1,2-ditetradecanoyl-sn-glycerol 3-phosphate + Phosphatidylglycerol (ditetradecanoyl, n-C14:0)  (periplasm)

118. Phospholipase A1 (phosphatidate, n-C14:0) (periplasm), EC 3.1.1.32
   H2O + 1,2-ditetradecanoyl-sn-glycerol 3-phosphate -> 2-tetradecanoyl-sn-glycerol 3-phosphate + Tetradecanoate (n-C14:0)  (periplasm)
   Genes: WP_011310609.1

119. Phospholipase A2 (phosphatidate, n-C14:0) (periplasm), EC 3.1.1.4
   H2O + 1,2-ditetradecanoyl-sn-glycerol 3-phosphate -> 1-tetradecanoyl-sn-glycerol 3-phosphate + H+ + Tetradecanoate (n-C14:0)  (periplasm)
   Genes: WP_011310609.1

120. Lysophospholipase L1 (2-acylglycerophosphotidate, n-C14:0) (periplasm), EC 3.1.1.5
   1-tetradecanoyl-sn-glycerol 3-phosphate + H2O -> Glycerol 3-phosphate + H+ + Tetradecanoate (n-C14:0)  (periplasm)
   Genes: WP_011311198.1

121. Phospholipase A1 (phosphatidylglycerol, n-C14:0) (periplasm)
   H2O + Phosphatidylglycerol (ditetradecanoyl, n-C14:0) -> 2-Acyl-sn-glycero-3-phosphoglycerol (n-C14:0) + H+ + Tetradecanoate (n-C14:0)  (periplasm)
   Genes: WP_011310609.1

122. Phospholipase A2 (phosphatidylglycerol, n-C14:0) (periplasm)
   H2O + Phosphatidylglycerol (ditetradecanoyl, n-C14:0) -> 1-Acyl-sn-glycero-3-phosphoglycerol (n-C14:0) + H+ + Tetradecanoate (n-C14:0)  (periplasm)
   Genes: WP_011310609.1

123. Lysophospholipase L1 (2-acylglycerophosphoglycerol, n-C14:0) (periplasm)
   1-Acyl-sn-glycero-3-phosphoglycerol (n-C14:0) + H2O -> Glycerophosphoglycerol + H+ + Tetradecanoate (n-C14:0)  (periplasm)
   Genes: WP_011311198.1

124. Cardiolipin synthase (periplasmic, n-C14:1)
   2 Phosphatidylglycerol (ditetradec-7-enoyl, n-C14:1) <-> Cardiolipin (tetratetradec-7-enoyl, n-C14:1) + Glycerol  (periplasm)
   Genes: WP_011310958.1 or WP_011311563.1 or WP_011312755.1 or WP_041432508.1

125. Cardiolipin hydrolase (periplasm, n-C14:1)
   Cardiolipin (tetratetradec-7-enoyl, n-C14:1) + H2O -> H+ + 1,2-ditetradec-7-enoyl-sn-glycerol 3-phosphate + Phosphatidylglycerol (ditetradec-7-enoyl, n-C14:1)  (periplasm)

126. Phospholipase A1 (phosphatidate, n-C14:1) (periplasm), EC 3.1.1.32
   H2O + 1,2-ditetradec-7-enoyl-sn-glycerol 3-phosphate -> 2-tetradec-7-enoyl-sn-glycerol 3-phosphate + Tetradecenoate (n-C14:1)  (periplasm)
   Genes: WP_011310609.1

127. Phospholipase A2 (phosphatidate, n-C14:1) (periplasm), EC 3.1.1.4
   H2O + 1,2-ditetradec-7-enoyl-sn-glycerol 3-phosphate -> 1-tetradec-7-enoyl-sn-glycerol 3-phosphate + H+ + Tetradecenoate (n-C14:1)  (periplasm)
   Genes: WP_011310609.1

128. Lysophospholipase L1 (2-acylglycerophosphotidate, n-C14:1) (periplasm), EC 3.1.1.5
   1-tetradec-7-enoyl-sn-glycerol 3-phosphate + H2O -> Glycerol 3-phosphate + H+ + Tetradecenoate (n-C14:1)  (periplasm)
   Genes: WP_011311198.1

129. Phospholipase A1 (phosphatidylglycerol, n-C14:1) (periplasm)
   H2O + Phosphatidylglycerol (ditetradec-7-enoyl, n-C14:1) -> 2-Acyl-sn-glycero-3-phosphoglycerol (n-C14:1) + H+ + Tetradecenoate (n-C14:1)  (periplasm)
   Genes: WP_011310609.1

130. Phospholipase A2 (phosphatidylglycerol, n-C14:1) (periplasm)
   H2O + Phosphatidylglycerol (ditetradec-7-enoyl, n-C14:1) -> 1-Acyl-sn-glycero-3-phosphoglycerol (n-C14:1) + H+ + Tetradecenoate (n-C14:1)  (periplasm)
   Genes: WP_011310609.1

131. Lysophospholipase L1 (2-acylglycerophosphoglycerol, n-C14:1) (periplasm)
   1-Acyl-sn-glycero-3-phosphoglycerol (n-C14:1) + H2O -> Glycerophosphoglycerol + H+ + Tetradecenoate (n-C14:1)  (periplasm)
   Genes: WP_011311198.1

132. Cardiolipin synthase (periplasmic, n-C16:0)
   2 Phosphatidylglycerol (dihexadecanoyl, n-C16:0) <-> Cardiolipin (tetrahexadecanoyl, n-C16:0) + Glycerol  (periplasm)
   Genes: WP_011310958.1 or WP_011311563.1 or WP_011312755.1 or WP_041432508.1

133. Cardiolipin hydrolase (periplasm, n-C16:0)
   Cardiolipin (tetrahexadecanoyl, n-C16:0) + H2O -> H+ + 1,2-dihexadecanoyl-sn-glycerol 3-phosphate + Phosphatidylglycerol (dihexadecanoyl, n-C16:0)  (periplasm)

134. Phospholipase A1 (phosphatidate, n-C16:0) (periplasm), EC 3.1.1.32
   H2O + 1,2-dihexadecanoyl-sn-glycerol 3-phosphate -> 2-hexadecanoyl-sn-glycerol 3-phosphate + Hexadecanoate (n-C16:0)  (periplasm)
   Genes: WP_011310609.1

135. Phospholipase A2 (phosphatidate, n-C16:0) (periplasm), EC 3.1.1.4
   H2O + 1,2-dihexadecanoyl-sn-glycerol 3-phosphate -> 1-hexadecanoyl-sn-glycerol 3-phosphate + H+ + Hexadecanoate (n-C16:0)  (periplasm)
   Genes: WP_011310609.1

136. Lysophospholipase L1 (2-acylglycerophosphotidate, n-C16:0) (periplasm), EC 3.1.1.5
   1-hexadecanoyl-sn-glycerol 3-phosphate + H2O -> Glycerol 3-phosphate + H+ + Hexadecanoate (n-C16:0)  (periplasm)
   Genes: WP_011311198.1

137. Phospholipase A1 (phosphatidylglycerol, n-C16:0) (periplasm)
   H2O + Phosphatidylglycerol (dihexadecanoyl, n-C16:0) -> 2-Acyl-sn-glycero-3-phosphoglycerol (n-C16:0) + H+ + Hexadecanoate (n-C16:0)  (periplasm)
   Genes: WP_011310609.1

138. Phospholipase A2 (phosphatidylglycerol, n-C16:0) (periplasm)
   H2O + Phosphatidylglycerol (dihexadecanoyl, n-C16:0) -> 1-Acyl-sn-glycero-3-phosphoglycerol (n-C16:0) + H+ + Hexadecanoate (n-C16:0)  (periplasm)
   Genes: WP_011310609.1

139. Lysophospholipase L1 (2-acylglycerophosphoglycerol, n-C16:0) (periplasm)
   1-Acyl-sn-glycero-3-phosphoglycerol (n-C16:0) + H2O -> Glycerophosphoglycerol + H+ + Hexadecanoate (n-C16:0)  (periplasm)
   Genes: WP_011311198.1

140. Cardiolipin synthase (periplasmic, n-C16:1)
   2 Phosphatidylglycerol (dihexadec-9-enoyl, n-C16:1) <-> Cardiolipin (tetrahexadec-9-enoyl, n-C16:1) + Glycerol  (periplasm)
   Genes: WP_011310958.1 or WP_011311563.1 or WP_011312755.1 or WP_041432508.1

141. Cardiolipin hydrolase (periplasm, n-C16:1)
   Cardiolipin (tetrahexadec-9-enoyl, n-C16:1) + H2O -> H+ + 1,2-dihexadec-9-enoyl-sn-glycerol 3-phosphate + Phosphatidylglycerol (dihexadec-9-enoyl, n-C16:1)  (periplasm)

142. Phospholipase A1 (phosphatidate, n-C16:1) (periplasm)
   H2O + 1,2-dihexadec-9-enoyl-sn-glycerol 3-phosphate -> 2-hexadec-9-enoyl-sn-glycerol 3-phosphate + Hexadecenoate (n-C16:1)  (periplasm)
   Genes: WP_011310609.1

143. Phospholipase A2 (phosphatidate, n-C16:1) (periplasm)
   H2O + 1,2-dihexadec-9-enoyl-sn-glycerol 3-phosphate -> 1-hexadec-9-enoyl-sn-glycerol 3-phosphate + H+ + Hexadecenoate (n-C16:1)  (periplasm)
   Genes: WP_011310609.1

144. Lysophospholipase L1 (2-acylglycerophosphotidate, n-C16:1) (periplasm)
   1-hexadec-9-enoyl-sn-glycerol 3-phosphate + H2O -> Glycerol 3-phosphate + H+ + Hexadecenoate (n-C16:1)  (periplasm)
   Genes: WP_011311198.1

145. Phospholipase A1 (phosphatidylglycerol, n-C16:1) (periplasm)
   H2O + Phosphatidylglycerol (dihexadec-9-enoyl, n-C16:1) -> 2-Acyl-sn-glycero-3-phosphoglycerol (n-C16:1) + H+ + Hexadecenoate (n-C16:1)  (periplasm)
   Genes: WP_011310609.1

146. Phospholipase A2 (phosphatidylglycerol, n-C16:1) (periplasm)
   H2O + Phosphatidylglycerol (dihexadec-9-enoyl, n-C16:1) -> 1-Acyl-sn-glycero-3-phosphoglycerol (n-C16:1) + H+ + Hexadecenoate (n-C16:1)  (periplasm)
   Genes: WP_011310609.1

147. Lysophospholipase L1 (2-acylglycerophosphoglycerol, n-C16:1) (periplasm)
   1-Acyl-sn-glycero-3-phosphoglycerol (n-C16:1) + H2O -> Glycerophosphoglycerol + H+ + Hexadecenoate (n-C16:1)  (periplasm)
   Genes: WP_011311198.1

148. Cardiolipin synthase (periplasmic, n-C18:0)
   2 Phosphatidylglycerol (dioctadecanoyl, n-C18:0) <-> Cardiolipin (tetraoctadecanoyl, n-C18:0) + Glycerol  (periplasm)
   Genes: WP_011310958.1 or WP_011311563.1 or WP_011312755.1 or WP_041432508.1

149. Cardiolipin hydrolase (periplasm, n-C18:0)
   Cardiolipin (tetraoctadecanoyl, n-C18:0) + H2O -> H+ + 1,2-dioctadecanoyl-sn-glycerol 3-phosphate + Phosphatidylglycerol (dioctadecanoyl, n-C18:0)  (periplasm)

150. Phospholipase A1 (phosphatidate, n-C18:0) (periplasm), EC 3.1.1.32
   H2O + 1,2-dioctadecanoyl-sn-glycerol 3-phosphate -> 2-octadecanoyl-sn-glycerol 3-phosphate + Octadecanoate (n-C18:0)  (periplasm)
   Genes: WP_011310609.1

151. Phospholipase A2 (phosphatidate, n-C18:0) (periplasm), EC 3.1.1.4
   H2O + 1,2-dioctadecanoyl-sn-glycerol 3-phosphate -> 1-octadecanoyl-sn-glycerol 3-phosphate + H+ + Octadecanoate (n-C18:0)  (periplasm)
   Genes: WP_011310609.1

152. Lysophospholipase L1 (2-acylglycerophosphotidate, n-C18:0) (periplasm), EC 3.1.1.5
   1-octadecanoyl-sn-glycerol 3-phosphate + H2O -> Glycerol 3-phosphate + H+ + Octadecanoate (n-C18:0)  (periplasm)
   Genes: WP_011311198.1

153. Phospholipase A1 (phosphatidylglycerol, n-C18:0) (periplasm)
   H2O + Phosphatidylglycerol (dioctadecanoyl, n-C18:0) -> 2-Acyl-sn-glycero-3-phosphoglycerol (n-C18:0) + H+ + Octadecanoate (n-C18:0)  (periplasm)
   Genes: WP_011310609.1

154. Phospholipase A2 (phosphatidylglycerol, n-C18:0) (periplasm)
   H2O + Phosphatidylglycerol (dioctadecanoyl, n-C18:0) -> 1-Acyl-sn-glycero-3-phosphoglycerol (n-C18:0) + H+ + Octadecanoate (n-C18:0)  (periplasm)
   Genes: WP_011310609.1

155. Lysophospholipase L1 (2-acylglycerophosphoglycerol, n-C18:0) (periplasm)
   1-Acyl-sn-glycero-3-phosphoglycerol (n-C18:0) + H2O -> Glycerophosphoglycerol + H+ + Octadecanoate (n-C18:0)  (periplasm)
   Genes: WP_011311198.1

156. Cardiolipin synthase (periplasmic, n-C18:1)
   2 Phosphatidylglycerol (dioctadec-11-enoyl, n-C18:1) <-> Cardiolipin (tetraoctadec-11-enoyl, n-C18:1) + Glycerol  (periplasm)
   Genes: WP_011310958.1 or WP_011311563.1 or WP_011312755.1 or WP_041432508.1

157. Cardiolipin hydrolase (periplasm, n-C18:1)
   Cardiolipin (tetraoctadec-11-enoyl, n-C18:1) + H2O -> H+ + 1,2-dioctadec-11-enoyl-sn-glycerol 3-phosphate + Phosphatidylglycerol (dioctadec-11-enoyl, n-C18:1)  (periplasm)

158. Phospholipase A1 (phosphatidate, n-C18:1) (periplasm)
   H2O + 1,2-dioctadec-11-enoyl-sn-glycerol 3-phosphate -> 2-octadec-11-enoyl-sn-glycerol 3-phosphate + Octadecenoate (n-C18:1)  (periplasm)
   Genes: WP_011310609.1

159. Phospholipase A2 (phosphatidate, n-C18:1) (periplasm)
   H2O + 1,2-dioctadec-11-enoyl-sn-glycerol 3-phosphate -> 1-octadec-11-enoyl-sn-glycerol 3-phosphate + H+ + Octadecenoate (n-C18:1)  (periplasm)
   Genes: WP_011310609.1

160. Lysophospholipase L1 (2-acylglycerophosphotidate, n-C18:1) (periplasm)
   1-octadec-11-enoyl-sn-glycerol 3-phosphate + H2O -> Glycerol 3-phosphate + H+ + Octadecenoate (n-C18:1)  (periplasm)
   Genes: WP_011311198.1

161. Phospholipase A1 (phosphatidylglycerol, n-C18:1) (periplasm)
   H2O + Phosphatidylglycerol (dioctadec-11-enoyl, n-C18:1) -> 2-Acyl-sn-glycero-3-phosphoglycerol (n-C18:1) + H+ + Octadecenoate (n-C18:1)  (periplasm)
   Genes: WP_011310609.1

162. Phospholipase A2 (phosphatidylglycerol, n-C18:1) (periplasm)
   H2O + Phosphatidylglycerol (dioctadec-11-enoyl, n-C18:1) -> 1-Acyl-sn-glycero-3-phosphoglycerol (n-C18:1) + H+ + Octadecenoate (n-C18:1)  (periplasm)
   Genes: WP_011310609.1

163. Lysophospholipase L1 (2-acylglycerophosphoglycerol, n-C18:1) (periplasm)
   1-Acyl-sn-glycero-3-phosphoglycerol (n-C18:1) + H2O -> Glycerophosphoglycerol + H+ + Octadecenoate (n-C18:1)  (periplasm)
   Genes: WP_011311198.1

164. Phosphatidylglycerol phosphate phosphatase (periplasm, n-C14:0)
   H2O + Phosphatidylglycerophosphate (ditetradecanoyl, n-C14:0) -> Phosphatidylglycerol (ditetradecanoyl, n-C14:0) + Phosphate  (periplasm)

165. Phosphatidylglycerol phosphate phosphatase (periplasm, n-C14:1)
   H2O + Phosphatidylglycerophosphate (ditetradec-7-enoyl, n-C14:1) -> Phosphatidylglycerol (ditetradec-7-enoyl, n-C14:1) + Phosphate  (periplasm)

166. Phosphatidylglycerol phosphate phosphatase (periplasm, n-C16:0), EC 3.1.3.27
   H2O + Phosphatidylglycerophosphate (dihexadecanoyl, n-C16:0) -> Phosphatidylglycerol (dihexadecanoyl, n-C16:0) + Phosphate  (periplasm)
   Genes: WP_041432720.1

167. Phosphatidylglycerol phosphate phosphatase (periplasm, n-C16:1), EC 3.1.3.27
   H2O + Phosphatidylglycerophosphate (dihexadec-9-enoyl, n-C16:1) -> Phosphatidylglycerol (dihexadec-9-enoyl, n-C16:1) + Phosphate  (periplasm)
   Genes: WP_041432720.1

168. Phosphatidylglycerol phosphate phosphatase (periplasm, n-C18:0), EC 3.1.3.27
   H2O + Phosphatidylglycerophosphate (dioctadecanoyl, n-C18:0) -> Phosphatidylglycerol (dioctadecanoyl, n-C18:0) + Phosphate  (periplasm)
   Genes: WP_041432720.1

169. Phosphatidylglycerol phosphate phosphatase (periplasm, n-C18:1), EC 3.1.3.27
   H2O + Phosphatidylglycerophosphate (dioctadec-11-enoyl, n-C18:1) -> Phosphatidylglycerol (dioctadec-11-enoyl, n-C18:1) + Phosphate  (periplasm)
   Genes: WP_041432720.1

170. Phospholipase A1 (phosphatidylethanolamine, n-C12:0) (periplasm)
   H2O + Phosphatidylethanolamine (didodecanoyl, n-C12:0) -> 2-Acyl-sn-glycero-3-phosphoethanolamine (n-C12:0) + Dodecanoate (n-C12:0) + H+  (periplasm)
   Genes: WP_011310609.1

171. Phospholipase A1 (phosphatidylethanolamine, n-C14:0) (periplasm)
   H2O + Phosphatidylethanolamine (ditetradecanoyl, n-C14:0) -> 2-Acyl-sn-glycero-3-phosphoethanolamine (n-C14:0) + H+ + Tetradecanoate (n-C14:0)  (periplasm)
   Genes: WP_011310609.1

172. Phospholipase A1 (phosphatidylethanolamine, n-C14:1) (periplasm)
   H2O + Phosphatidylethanolamine (ditetradec-7-enoyl, n-C14:1) -> 2-Acyl-sn-glycero-3-phosphoethanolamine (n-C14:1) + H+ + Tetradecenoate (n-C14:1)  (periplasm)
   Genes: WP_011310609.1

173. Phospholipase A1 (phosphatidylethanolamine, n-C16:0) (periplasm), EC 3.1.1.32
   H2O + Phosphatidylethanolamine (dihexadecanoyl, n-C16:0) -> 2-Acyl-sn-glycero-3-phosphoethanolamine (n-C16:0) + H+ + Hexadecanoate (n-C16:0)  (periplasm)
   Genes: WP_011310609.1

174. Phospholipase A1 (phosphatidylethanolamine, n-C16:1) (periplasm)
   H2O + Phosphatidylethanolamine (dihexadec-9enoyl, n-C16:1) -> 2-Acyl-sn-glycero-3-phosphoethanolamine (n-C16:1) + H+ + Hexadecenoate (n-C16:1)  (periplasm)
   Genes: WP_011310609.1

175. Phospholipase A1 (phosphatidylethanolamine, n-C18:0) (periplasm), EC 3.1.1.32
   H2O + Phosphatidylethanolamine (dioctadecanoyl, n-C18:0) -> 2-Acyl-sn-glycero-3-phosphoethanolamine (n-C18:0) + H+ + Octadecanoate (n-C18:0)  (periplasm)
   Genes: WP_011310609.1

176. Phospholipase A1 (phosphatidylethanolamine, n-C18:1) (periplasm)
   H2O + Phosphatidylethanolamine (dioctadec-11-enoyl, n-C18:1) -> 2-Acyl-sn-glycero-3-phosphoethanolamine (n-C18:1) + H+ + Octadecenoate (n-C18:1)  (periplasm)
   Genes: WP_011310609.1

177. Phospholipase A2 (phosphatidylethanolamine, n-C12:0) (periplasm)
   H2O + Phosphatidylethanolamine (didodecanoyl, n-C12:0) -> 1-Acyl-sn-glycero-3-phosphoethanolamine (n-C12:0) + Dodecanoate (n-C12:0) + H+  (periplasm)
   Genes: WP_011310609.1

178. Lysophospholipase L1 (2-acylglycerophosphoethanolamine, n-C12:0) (periplasm)
   1-Acyl-sn-glycero-3-phosphoethanolamine (n-C12:0) + H2O -> Dodecanoate (n-C12:0) + Sn-Glycero-3-phosphoethanolamine + H+  (periplasm)
   Genes: WP_011311198.1

179. Phospholipase A2 (phosphatidylethanolamine, n-C14:0) (periplasm)
   H2O + Phosphatidylethanolamine (ditetradecanoyl, n-C14:0) -> 1-Acyl-sn-glycero-3-phosphoethanolamine (n-C14:0) + H+ + Tetradecanoate (n-C14:0)  (periplasm)
   Genes: WP_011310609.1

180. Lysophospholipase L1 (2-acylglycerophosphoethanolamine, n-C14:0) (periplasm)
   1-Acyl-sn-glycero-3-phosphoethanolamine (n-C14:0) + H2O -> Sn-Glycero-3-phosphoethanolamine + H+ + Tetradecanoate (n-C14:0)  (periplasm)
   Genes: WP_011311198.1

181. Phospholipase A2 (phosphatidylethanolamine, n-C14:1) (periplasm)
   H2O + Phosphatidylethanolamine (ditetradec-7-enoyl, n-C14:1) -> 1-Acyl-sn-glycero-3-phosphoethanolamine (n-C14:1) + H+ + Tetradecenoate (n-C14:1)  (periplasm)
   Genes: WP_011310609.1

182. Lysophospholipase L1 (2-acylglycerophosphoethanolamine, n-C14:1) (periplasm)
   1-Acyl-sn-glycero-3-phosphoethanolamine (n-C14:1) + H2O -> Sn-Glycero-3-phosphoethanolamine + H+ + Tetradecenoate (n-C14:1)  (periplasm)
   Genes: WP_011311198.1

183. Phospholipase A2 (phosphatidylethanolamine, n-C16:0) (periplasm)
   H2O + Phosphatidylethanolamine (dihexadecanoyl, n-C16:0) -> 1-Acyl-sn-glycero-3-phosphoethanolamine (n-C16:0) + H+ + Hexadecanoate (n-C16:0)  (periplasm)
   Genes: WP_011310609.1

184. Lysophospholipase L1 (2-acylglycerophosphoethanolamine, n-C16:0) (periplasm)
   1-Acyl-sn-glycero-3-phosphoethanolamine (n-C16:0) + H2O -> Sn-Glycero-3-phosphoethanolamine + H+ + Hexadecanoate (n-C16:0)  (periplasm)
   Genes: WP_011311198.1

185. Phospholipase A2 (phosphatidylethanolamine, n-C16:1) (periplasm)
   H2O + Phosphatidylethanolamine (dihexadec-9enoyl, n-C16:1) -> 1-Acyl-sn-glycero-3-phosphoethanolamine (n-C16:1) + H+ + Hexadecenoate (n-C16:1)  (periplasm)
   Genes: WP_011310609.1

186. Lysophospholipase L1 (2-acylglycerophosphoethanolamine, n-C16:1) (periplasm)
   1-Acyl-sn-glycero-3-phosphoethanolamine (n-C16:1) + H2O -> Sn-Glycero-3-phosphoethanolamine + H+ + Hexadecenoate (n-C16:1)  (periplasm)
   Genes: WP_011311198.1

187. Phospholipase A2 (phosphatidylethanolamine, n-C18:0) (periplasm)
   H2O + Phosphatidylethanolamine (dioctadecanoyl, n-C18:0) -> 1-Acyl-sn-glycero-3-phosphoethanolamine (n-C18:0) + H+ + Octadecanoate (n-C18:0)  (periplasm)
   Genes: WP_011310609.1

188. Lysophospholipase L1 (2-acylglycerophosphoethanolamine, n-C18:0) (periplasm)
   1-Acyl-sn-glycero-3-phosphoethanolamine (n-C18:0) + H2O -> Sn-Glycero-3-phosphoethanolamine + H+ + Octadecanoate (n-C18:0)  (periplasm)
   Genes: WP_011311198.1

189. Phospholipase A2 (phosphatidylethanolamine, n-C18:1) (periplasm)
   H2O + Phosphatidylethanolamine (dioctadec-11-enoyl, n-C18:1) -> 1-Acyl-sn-glycero-3-phosphoethanolamine (n-C18:1) + H+ + Octadecenoate (n-C18:1)  (periplasm)
   Genes: WP_011310609.1

190. Lysophospholipase L1 (2-acylglycerophosphoethanolamine, n-C18:1) (periplasm)
   1-Acyl-sn-glycero-3-phosphoethanolamine (n-C18:1) + H2O -> Sn-Glycero-3-phosphoethanolamine + H+ + Octadecenoate (n-C18:1)  (periplasm)
   Genes: WP_011311198.1